CoA synthesis in Escherichia coli 83972
Subsystem of AGORA2 Escherichia coli 83972, a genome-scale metabolic model of Escherichia coli 83972, version 2.01. It holds 13 reactions and 12 genes.

- ATP + pantetheine ⇌ ADP + proton + Pantetheine 4-phosphate in the cytosol. ATP:Pantothenate 4-Phosphotransferase (EC 2.7.1.33), encoded by 525281.3.4747_7.peg. MetaNetX MNXR5843.
- ATP + proton + Pantetheine 4-phosphate → Dephospho-CoA + Diphosphate in the cytosol. Phosphopantetheine Adenylyltransferase (Ec 2.7.7.3), encoded by 525281.3.3089_15.peg. MetaNetX MNXR4514.
- ATP + Dephospho-CoA → ADP + Coenzyme A + proton in the cytosol. Dephospho Coenzyme A Kinase (EC 2.7.1.24), encoded by 525281.3.1165_12.peg. Rhea 18248; KEGG R00130; MetaNetX MNXR97762.
- 2-Dehydropantoate ⇌ 3-methyl-2-oxobutanoate + formaldehyde in the cytosol. 2 dehydropantoate formaldehyde lyase 3 methyl 2 oxobutanoate forming, encoded by HMPREF0358_RS01295. MetaNetX MNXR7147.
- 3-methyl-2-oxobutanoate + Water + 5,10-Methylenetetrahydrofolate → 2-Dehydropantoate + 5,6,7,8-Tetrahydrofolate in the cytosol. 3-methyl-2-oxobutanoate hydroxymethyltransferase (EC 2.1.2.11), encoded by 525281.3.1128.peg. MetaNetX MNXR3626.
- 2-Dehydropantoate + proton + Nicotinamide adenine dinucleotide phosphate - reduced → Nicotinamide adenine dinucleotide phosphate + (R)-Pantoate in the cytosol. 2-dehydropantoate 2-reductase (EC 1.1.1.169), encoded by 525281.3.2482.peg or 525281.3.2483.peg.
- beta-alanine + ATP + (R)-Pantoate → AMP + proton + (R)-Pantothenate + Diphosphate in the cytosol. pantothenate synthase (EC 6.3.2.1), encoded by 525281.3.1129.peg. MetaNetX MNXR4088.
- ATP + (R)-Pantothenate → D-4-Phosphopantothenate + ADP + proton in the cytosol. Pantothenate Kinase (EC 2.7.1.33), encoded by 525281.3.4747_7.peg. Rhea 16376; KEGG R03018; MetaNetX MNXR103050.
- D-4-Phosphopantothenate + ATP + L-cysteine → N-((R)-4-Phosphopantothenoyl)-L-cysteine + AMP + proton + Diphosphate in the cytosol. Phosphopantothenate-Cysteine Ligase (EC 6.3.2.-, 6.3.2.5), encoded by HMPREF0358_RS09015. Rhea 25159; KEGG R04230; MetaNetX MNXR103120.
- N-((R)-4-Phosphopantothenoyl)-L-cysteine + proton → Carbon dioxide + Pantetheine 4-phosphate in the cytosol. Phosphopantothenoylcysteine Decarboxylase (EC 4.1.1.36), encoded by 525281.3.3094.peg. Rhea 16796; KEGG R03269; MetaNetX MNXR103098.
- D-4-Phosphopantothenate + CTP + L-cysteine → N-((R)-4-Phosphopantothenoyl)-L-cysteine + CMP + proton + Diphosphate in the cytosol. (R)-4-Phosphopantothenate:L-Cysteine Ligase Ec:6.3.2.5, encoded by 525281.3.3094.peg. MetaNetX MNXR4400.
- apoprotein + Coenzyme A → acyl carrier protein + proton + adenosine 3,5-bismonophosphate(4-) in the cytosol. acyl-carrier protein synthase (EC 2.7.8.7), encoded by HMPREF0358_RS03125. MetaNetX MNXR81542.
- acyl carrier protein + Water → apoprotein + proton + Pantetheine 4-phosphate in the cytosol. [acyl-carrier-protein] phosphodiesterase (EC 3.1.4.14), encoded by HMPREF0358_RS11730. MetaNetX MNXR81549.